AGORA 1.03 Bradyrhizobium elkanii USDA 76: Purine synthesis
Organism: Bradyrhizobium elkanii USDA 76
11 reactions and 13 genes.

1. adenylsuccinate lyase (ADSL1r), EC 4.3.2.2
   N6-(1,2-Dicarboxyethyl)-AMP ⇌ AMP + Fumarate  (cytosol)
   Genes: 398525.3.peg.6734

2. adenylosuccinate lyase (ADSL2r), EC 4.3.2.2
   (S)-2-[5-Amino-1-(5-phospho-D-ribosyl)imidazole-4-carboxamido]succinate ⇌ 5-Amino-1-(5-Phospho-D-ribosyl)imidazole-4-carboxamide + Fumarate  (cytosol)
   Genes: 398525.3.peg.6734

3. Phosphoribosylaminoimidazolecarboxamide Formyltransferase (AICART), EC 2.1.2.3
   10-Formyltetrahydrofolate + 5-Amino-1-(5-Phospho-D-ribosyl)imidazole-4-carboxamide ⇌ 5-Formamido-1-(5-phospho-D-ribosyl)imidazole-4-carboxamide + 5,6,7,8-Tetrahydrofolate  (cytosol)
   Genes: 398525.3.peg.1603

4. IMP Cyclohydrolase (IMPC), EC 2.1.2.3, 3.5.4.10
   H2O + IMP ⇌ 5-Formamido-1-(5-phospho-D-ribosyl)imidazole-4-carboxamide  (cytosol)
   Genes: 398525.3.peg.1603

5. Glutamine Phosphoribosyldiphosphate Amidotransferase (GLUPRT), EC 2.4.2.14
   L-glutamine + H2O + 5-Phospho-alpha-D-ribose 1-diphosphate → L-glutamate(1-) + Diphosphate + 5-Phospho-beta-D-ribosylamine  (cytosol)
   Genes: 398525.3.peg.5057

6. phosphoribosylglycinamide synthetase (PRAGS)
   ATP + Glycine + 5-Phospho-beta-D-ribosylamine → ADP + N1-(5-Phospho-D-ribosyl)glycinamide + H+ + phosphate  (cytosol)
   Genes: 398525.3.peg.2816

7. phosphoribosylglycinamide formyltransferase, irreversible (GARFTi)
   10-Formyltetrahydrofolate + N1-(5-Phospho-D-ribosyl)glycinamide → N2-Formyl-N1-(5-phospho-D-ribosyl)glycinamide + H+ + 5,6,7,8-Tetrahydrofolate  (cytosol)
   Genes: 398525.3.peg.5107

8. Phosphoribosylformylglycinamidine Synthase (PRFGS), EC 6.3.5.3
   ATP + N2-Formyl-N1-(5-phospho-D-ribosyl)glycinamide + L-glutamine + H2O → ADP + 2-(Formamido)-N1-(5-phospho-D-ribosyl)acetamidine + L-glutamate(1-) + H+ + phosphate  (cytosol)
   Genes: 398525.3.peg.6722 or 398525.3.peg.6728 or 398525.3.peg.6729

9. phosphoribosylaminoimidazole synthase (PRAIS), EC 6.3.3.1
   ATP + 2-(Formamido)-N1-(5-phospho-D-ribosyl)acetamidine → ADP + 5-amino-1-(5-phospho-D-ribosyl)imidazole + 2 H+ + phosphate  (cytosol)
   Genes: 398525.3.peg.5106

10. Phosphoribosylaminoimidazole carboxylase (AIRC4)
   5-amino-1-(5-phospho-D-ribosyl)imidazole + ATP + Bicarbonate → 5-amino-1-(5-phospho-D-ribosyl)imidazole-4-carboxylate + ADP + H+ + phosphate  (cytosol)
   Genes: 398525.3.peg.81 or 398525.3.peg.82

11. phosphoribosylaminoimidazolesuccinocarboxamide synthase (PRASCSi), EC 6.3.2.6
   5-amino-1-(5-phospho-D-ribosyl)imidazole-4-carboxylate + L-aspartate(1-) + ATP → (S)-2-[5-Amino-1-(5-phospho-D-ribosyl)imidazole-4-carboxamido]succinate + ADP + H+ + phosphate  (cytosol)
   Genes: 398525.3.peg.1330 or 398525.3.peg.6730